Glycerophospholipid metabolism in Streptococcus downei MFe28 (part 1 of 2)
Subsystem of AGORA2 Streptococcus downei MFe28, a genome-scale metabolic model of Streptococcus downei MFe28, version 2.01. It holds 158 reactions and 16 genes.

- 14-methyl-hexa-decanoyl-ACP + CoA ⇌ acyl carrier protein + fa12coa,Anteiso-C17:0 CoA Anteisoheptadecanoyl-CoA in the cytosol. 14-methyl-hexa-decanoyl-ACP[acyl-carrier-protein] transferase (EC 2.3.1.180), encoded by Streptococcus_downei_MFe28__.RAST.CDS.300 or Streptococcus_downei_MFe28__.RAST.CDS.107 or Streptococcus_downei_MFe28__.RAST.CDS.301.
- 2-methylbutanoyl-CoA(4-) + acyl carrier protein ⇌ 2-methylbutanoyl-ACP,2-methylbutyryl-ACP + CoA in the cytosol. 2-methylbutanoyl-CoA[acyl-carrier-protein] transferase (EC 2.3.1.180), encoded by Streptococcus_downei_MFe28__.RAST.CDS.300 or Streptococcus_downei_MFe28__.RAST.CDS.301 or Streptococcus_downei_MFe28__.RAST.CDS.107.
- 12-methyl-tetra-decanoyl-ACP + CoA ⇌ acyl carrier protein + fa4coa,Anteiso-C15:0 CoA Anteisopentadecanoyl-CoA in the cytosol. 12-methyl-tetra-decanoyl-ACP[acyl-carrier-protein] transferase (EC 2.3.1.180), encoded by Streptococcus_downei_MFe28__.RAST.CDS.300 or Streptococcus_downei_MFe28__.RAST.CDS.301 or Streptococcus_downei_MFe28__.RAST.CDS.107.
- acyl carrier protein + isobutyryl-CoA(4-) ⇌ 2-methylpropionyl-ACP,isobutyryl-ACP + CoA in the cytosol. 2-methylpropionyl-CoA[acyl-carrier-protein] transferase (EC 2.3.1.180), encoded by Streptococcus_downei_MFe28__.RAST.CDS.300 or Streptococcus_downei_MFe28__.RAST.CDS.301 or Streptococcus_downei_MFe28__.RAST.CDS.107.
- 14-methyl-pentadecanoyl-ACP + CoA ⇌ acyl carrier protein + fa6coa,Iso-C16:0 CoA Isohexadecanoyl-CoA in the cytosol. 14-methyl-pentadecanoyl-ACP[acyl-carrier-protein] transferase (EC 2.3.1.180), encoded by Streptococcus_downei_MFe28__.RAST.CDS.300 or Streptococcus_downei_MFe28__.RAST.CDS.107 or Streptococcus_downei_MFe28__.RAST.CDS.301.
- 15-methyl-hexa-decanoyl-ACP + CoA ⇌ acyl carrier protein + fa11coa, Iso-C17:0 CoA Isoheptadecanoyl-CoA in the cytosol. 15-methyl-hexa-decanoyl-ACP[acyl-carrier-protein] transferase (EC 2.3.1.180), encoded by Streptococcus_downei_MFe28__.RAST.CDS.300 or Streptococcus_downei_MFe28__.RAST.CDS.301 or Streptococcus_downei_MFe28__.RAST.CDS.107.
- 13-methyl-tetra-decanoyl-ACP + CoA ⇌ acyl carrier protein + fa3coa,Iso-C15:0 CoA Isopentadecanoyl-CoA in the cytosol. 13-methyl-tetra-decanoyl-ACP[acyl-carrier-protein] transferase (EC 2.3.1.180), encoded by Streptococcus_downei_MFe28__.RAST.CDS.107 or Streptococcus_downei_MFe28__.RAST.CDS.301 or Streptococcus_downei_MFe28__.RAST.CDS.300.
- 12-methyl-tridecanoyl-ACP + CoA ⇌ acyl carrier protein + fa1coa,Iso-C14:0 CoA Isotetradecanoyl-CoA in the cytosol. 12-methyl-tridecanoyl-ACP[acyl-carrier-protein] transferase (EC 2.3.1.180), encoded by Streptococcus_downei_MFe28__.RAST.CDS.300 or Streptococcus_downei_MFe28__.RAST.CDS.107 or Streptococcus_downei_MFe28__.RAST.CDS.301.
- acyl carrier protein + Isovaleryl-CoA ⇌ 3-methylbutanoyl-ACP,isovaleryl-ACP + CoA in the cytosol. 3-methylbutanoyl-CoA[acyl-carrier-protein] transferase (EC 2.3.1.180), encoded by Streptococcus_downei_MFe28__.RAST.CDS.107 or Streptococcus_downei_MFe28__.RAST.CDS.301 or Streptococcus_downei_MFe28__.RAST.CDS.300.
- CoA + Palmitoyl-ACP (n-C16:0ACP) ⇌ acyl carrier protein + Palmitoyl-CoA (n-C16:0CoA) in the cytosol. hexadecanoyl-ACP[acyl-carrier-protein] transferase (EC 2.3.1.180), encoded by Streptococcus_downei_MFe28__.RAST.CDS.301 or Streptococcus_downei_MFe28__.RAST.CDS.107 or Streptococcus_downei_MFe28__.RAST.CDS.300.
- CoA + Octadecanoyl-ACP (n-C18:0ACP) ⇌ acyl carrier protein + Stearoyl-CoA (n-C18:0CoA) in the cytosol. stearyl-ACP[acyl-carrier-protein] transferase (EC 2.3.1.180), encoded by Streptococcus_downei_MFe28__.RAST.CDS.300 or Streptococcus_downei_MFe28__.RAST.CDS.107 or Streptococcus_downei_MFe28__.RAST.CDS.301.
- CoA + Myristoyl-ACP (n-C14:0ACP) ⇌ acyl carrier protein + Tetradecanoyl-CoA (n-C14:0CoA) in the cytosol. tetradecanoyl-ACP[acyl-carrier-protein] transferase (EC 2.3.1.180), encoded by Streptococcus_downei_MFe28__.RAST.CDS.300 or Streptococcus_downei_MFe28__.RAST.CDS.107 or Streptococcus_downei_MFe28__.RAST.CDS.301.
- 1-tetradecanoyl-sn-glycerol 3-phosphate + Tetradecanoyl-CoA (n-C14:0CoA) → CoA + 1,2-ditetradecanoyl-sn-glycerol 3-phosphate in the cytosol. myristoyl-1-acylglycerol-3-phosphate O-acyltransferase (EC 2.3.1.51), encoded by Streptococcus_downei_MFe28__.RAST.CDS.936.
- CTP + H+ + 1,2-ditetradecanoyl-sn-glycerol 3-phosphate → CDP-1,2-ditetradecanoylglycerol + Diphosphate in the cytosol. CDP-diacylglycerol synthetase (n-C14:0) (EC 2.7.7.41), encoded by Streptococcus_downei_MFe28__.RAST.CDS.217.
- CDP-1,2-ditetradecanoylglycerol + Glycerol 3-phosphate → CMP + H+ + Phosphatidylglycerophosphate (ditetradecanoyl, n-C14:0) in the cytosol. Phosphatidylglycerol synthase (n-C14:0) (EC 2.7.8.5), encoded by Streptococcus_downei_MFe28__.RAST.CDS.379.
- H2O + Phosphatidylglycerophosphate (ditetradecanoyl, n-C14:0) → Phosphatidylglycerol (ditetradecanoyl, n-C14:0) + phosphate in the cytosol. phosphatidylglycerol phosphate phosphatase (n-C14:0) (EC 3.1.3.27), encoded by Streptococcus_downei_MFe28__.RAST.CDS.1292.
- 2 Phosphatidylglycerol (ditetradecanoyl, n-C14:0) ⇌ cardiolipin (tetratetradecanoyl, n-C14:0) + Glycerol in the cytosol. myristoyl-cardiolipin synthase (EC 2.7.8.-), encoded by Streptococcus_downei_MFe28__.RAST.CDS.1265.
- 2 Phosphatidylglycerol (dihexadecanoyl, n-C16:0) ⇌ cardiolipin (tetrahexadecanoyl, n-C16:0) + Glycerol in the cytosol. palmitoyl-cardiolipin synthase (EC 2.7.8.-), encoded by Streptococcus_downei_MFe28__.RAST.CDS.1265.
- 2 Phosphatidylglycerol (dioctadecanoyl, n-C18:0) ⇌ cardiolipin (tetraoctadecanoyl, n-C18:0) + Glycerol in the cytosol. stearoyl-cardiolipin synthase (EC 2.7.8.-), encoded by Streptococcus_downei_MFe28__.RAST.CDS.1265.
- 2 Phosphatidylglycerol (12-methyl-tetradecanoyl, anteiso-C15) ⇌ cardiolipin (12-methyl-tetradecanoyl, anteiso-C15) + Glycerol in the cytosol. anteisopentadecanoyl-cardiolipin synthase (EC 2.7.8.-), encoded by Streptococcus_downei_MFe28__.RAST.CDS.1265.
- 2 Phosphatidylglycerol (14-methyl-hexadecanoyl, anteiso-C17) ⇌ cardiolipin (14-methyl-hexadecanoyl, anteiso-C17) + Glycerol in the cytosol. anteisoheptadecanoyl-cardiolipin synthase (EC 2.7.8.-), encoded by Streptococcus_downei_MFe28__.RAST.CDS.1265.
- 2 Phosphatidylglycerol (12-methyltridecanoyl, iso-C14) ⇌ cardiolipin (12-methyl-tridecanoyl, iso-C14) + Glycerol in the cytosol. isotetradecanoyl-cardiolipin synthase (EC 2.7.8.-), encoded by Streptococcus_downei_MFe28__.RAST.CDS.1265.
- 2 Phosphatidylglycerol (13-methyltetradecanoyl, iso-C15) ⇌ cardiolipin (13-methyl-tetradecanoyl, iso-C15) + Glycerol in the cytosol. isopentadecanoyl-cardiolipin synthase (EC 2.7.8.-), encoded by Streptococcus_downei_MFe28__.RAST.CDS.1265.
- 2 Phosphatidylglycerol (14-methylpentadecanoyl, iso-C16) ⇌ cardiolipin (14-methyl-pentadecanoyl, iso-C16) + Glycerol in the cytosol. isohexadecanoyl-cardiolipin synthase (EC 2.7.8.-), encoded by Streptococcus_downei_MFe28__.RAST.CDS.1265.
- 2 Phosphatidylglycerol (15-methyl-hexadecanoyl, iso-C17) ⇌ cardiolipin (15-methyl-hexadecanoyl, iso-C17) + Glycerol in the cytosol. isoheptadecanoyl-cardiolipin synthase (EC 2.7.8.-), encoded by Streptococcus_downei_MFe28__.RAST.CDS.1265.
- Glycerol + NAD+ → glycerone + H+ + NADH in the cytosol. Glycerol dehydrogenase (EC 1.1.1.6), encoded by Streptococcus_downei_MFe28__.RAST.CDS.1844.
- 1-octadecanoyl-sn-glycerol 3-phosphate + Stearoyl-CoA (n-C18:0CoA) → CoA + 1,2-dioctadecanoyl-sn-glycerol 3-phosphate in the cytosol. stearoyl-1-acylglycerol-3-phosphate O-acyltransferase (EC 2.3.1.51), encoded by Streptococcus_downei_MFe28__.RAST.CDS.936.
- CTP + H+ + 1,2-dioctadecanoyl-sn-glycerol 3-phosphate → CDP-1,2-dioctadecanoylglycerol + Diphosphate in the cytosol. CDP-diacylglycerol synthetase (n-C18:0) (EC 2.7.7.41), encoded by Streptococcus_downei_MFe28__.RAST.CDS.217.
- CDP-1,2-dioctadecanoylglycerol + Glycerol 3-phosphate → CMP + H+ + Phosphatidylglycerophosphate (dioctadecanoyl, n-C18:0) in the cytosol. Phosphatidylglycerol synthase (n-C18:0) (EC 2.7.8.5), encoded by Streptococcus_downei_MFe28__.RAST.CDS.379.
- H2O + Phosphatidylglycerophosphate (dioctadecanoyl, n-C18:0) → Phosphatidylglycerol (dioctadecanoyl, n-C18:0) + phosphate in the cytosol. phosphatidylglycerol phosphate phosphatase (n-C18:0) (EC 3.1.3.27), encoded by Streptococcus_downei_MFe28__.RAST.CDS.1292.
- CDP-1,2-dioctadecanoylglycerol + L-serine → CMP + H+ + phosphatidylserine (dioctadecanoyl, n-C18:0) in the cytosol. Phosphatidylserine syntase (n-C18:0) (EC 2.7.8.8), no gene assigned.
- H+ + phosphatidylserine (dioctadecanoyl, n-C18:0) → CO2 + phosphatidylethanolamine (dioctadecanoyl, n-C18:0) in the cytosol. Phosphatidylserine decarboxylase (n-C18:0) (EC 4.1.1.65), no gene assigned.
- 1-hexadecanoyl-sn-glycerol 3-phosphate + Palmitoyl-CoA (n-C16:0CoA) → CoA + 1,2-dihexadecanoyl-sn-glycerol 3-phosphate in the cytosol. palmitoyl-1-acylglycerol-3-phosphate O-acyltransferase (EC 2.3.1.51), encoded by Streptococcus_downei_MFe28__.RAST.CDS.936.
- CTP + H+ + 1,2-dihexadecanoyl-sn-glycerol 3-phosphate → CDP-1,2-dihexadecanoylglycerol + Diphosphate in the cytosol. CDP-diacylglycerol synthetase (n-C16:0) (EC 2.7.7.41), encoded by Streptococcus_downei_MFe28__.RAST.CDS.217.
- CDP-1,2-dihexadecanoylglycerol + Glycerol 3-phosphate → CMP + H+ + Phosphatidylglycerophosphate (dihexadecanoyl, n-C16:0) in the cytosol. Phosphatidylglycerol synthase (n-C16:0) (EC 2.7.8.5), encoded by Streptococcus_downei_MFe28__.RAST.CDS.379.
- H2O + Phosphatidylglycerophosphate (dihexadecanoyl, n-C16:0) → Phosphatidylglycerol (dihexadecanoyl, n-C16:0) + phosphate in the cytosol. phosphatidylglycerol phosphate phosphatase (n-C16:0) (EC 3.1.3.27), encoded by Streptococcus_downei_MFe28__.RAST.CDS.1292.
- 1-isotetradecanoyl-sn-glycerol 3-phosphate (12-methyl-tridecanoyl, iso-C14) + fa1coa,Iso-C14:0 CoA Isotetradecanoyl-CoA → CoA + H+ + 1,2-diisotetradecanoyl-sn-glycerol 3-phosphate (12-methyl-tridecanoyl, iso-C14) in the cytosol. isotetradecanoyl-1-acylglycerol-3-phosphate O-acyltransferase (EC 2.3.1.51), encoded by Streptococcus_downei_MFe28__.RAST.CDS.936.
- CTP + H+ + 1,2-diisotetradecanoyl-sn-glycerol 3-phosphate (12-methyl-tridecanoyl, iso-C14) → CDP-1,2-diisotetradecanoylglycerol (12-methyl-tridecanoyl, iso-C14) + Diphosphate in the cytosol. isotetradecanoyl-phosphatidate cytidylyltransferase (EC 2.7.7.41), encoded by Streptococcus_downei_MFe28__.RAST.CDS.217.
- CDP-1,2-diisotetradecanoylglycerol (12-methyl-tridecanoyl, iso-C14) + Glycerol 3-phosphate → CMP + H+ + Phosphatidylglycerophosphate (12-methyltridecanoyl, iso-C14) in the cytosol. isotetradecanoyl-CDPdiacylglycerolsn-glycerol-3-phosphate 3-phosphatidyltransferase (EC 2.7.8.5), encoded by Streptococcus_downei_MFe28__.RAST.CDS.379.
- H2O + Phosphatidylglycerophosphate (12-methyltridecanoyl, iso-C14) → Phosphatidylglycerol (12-methyltridecanoyl, iso-C14) + phosphate in the cytosol. isotetradecanoyl-Phosphatidylglycerophosphate phosphohydrolase (EC 3.1.3.27), encoded by Streptococcus_downei_MFe28__.RAST.CDS.1292.
- Glycerol 3-phosphate + H+ + fa1coa,Iso-C14:0 CoA Isotetradecanoyl-CoA → 1-isotetradecanoyl-sn-glycerol 3-phosphate (12-methyl-tridecanoyl, iso-C14) + CoA in the cytosol. isotetradecanoyl-glycerol-3-phosphate O-acyltransferase (EC 2.3.1.15), encoded by Streptococcus_downei_MFe28__.RAST.CDS.1756 and Streptococcus_downei_MFe28__.RAST.CDS.416.
- 1-isopentadecanoyl-sn-glycerol 3-phosphate (13-methyl-tetradecanoyl, iso-C15) + fa3coa,Iso-C15:0 CoA Isopentadecanoyl-CoA → CoA + H+ + 1,2-diisopentadecanoyl-sn-glycerol 3-phosphate (13-methyl-tetradecanoyl, iso-C15) in the cytosol. isopentadecanoyl-1-acylglycerol-3-phosphate O-acyltransferase (EC 2.3.1.51), encoded by Streptococcus_downei_MFe28__.RAST.CDS.936.
- CTP + H+ + 1,2-diisopentadecanoyl-sn-glycerol 3-phosphate (13-methyl-tetradecanoyl, iso-C15) → CDP-1,2-diisopentadecanoylglycerol (13-methyl-tetradecanoyl, iso-C15) + Diphosphate in the cytosol. isopentadecanoyl-phosphatidate cytidylyltransferase (EC 2.7.7.41), encoded by Streptococcus_downei_MFe28__.RAST.CDS.217.
- CDP-1,2-diisopentadecanoylglycerol (13-methyl-tetradecanoyl, iso-C15) + Glycerol 3-phosphate → CMP + H+ + Phosphatidylglycerophosphate (13-methyltetradecanoyl, iso-C15) in the cytosol. isopentadecanoyl-CDPdiacylglycerolsn-glycerol-3-phosphate 3-phosphatidyltransferase (EC 2.7.8.5), encoded by Streptococcus_downei_MFe28__.RAST.CDS.379.
- H2O + Phosphatidylglycerophosphate (13-methyltetradecanoyl, iso-C15) → Phosphatidylglycerol (13-methyltetradecanoyl, iso-C15) + phosphate in the cytosol. isopentadecanoyl-Phosphatidylglycerophosphate phosphohydrolase (EC 3.1.3.27), encoded by Streptococcus_downei_MFe28__.RAST.CDS.1292.
- Glycerol 3-phosphate + H+ + fa3coa,Iso-C15:0 CoA Isopentadecanoyl-CoA → 1-isopentadecanoyl-sn-glycerol 3-phosphate (13-methyl-tetradecanoyl, iso-C15) + CoA in the cytosol. isopentadecanoyl-glycerol-3-phosphate O-acyltransferase (EC 2.3.1.15), encoded by Streptococcus_downei_MFe28__.RAST.CDS.416 and Streptococcus_downei_MFe28__.RAST.CDS.1756.
- 1-isoheptadecanoyl-sn-glycerol 3-phosphate (15-methyl-hexadecanoyl, iso-C17) + fa11coa, Iso-C17:0 CoA Isoheptadecanoyl-CoA → CoA + 1,2-diisoheptadecanoyl-sn-glycerol 3-phosphate (15-methyl-hexadecanoyl, iso-C17) in the cytosol. isoheptadecanoyl-1-acylglycerol-3-phosphate O-acyltransferase (EC 2.3.1.51), encoded by Streptococcus_downei_MFe28__.RAST.CDS.936.
- CTP + H+ + 1,2-diisoheptadecanoyl-sn-glycerol 3-phosphate (15-methyl-hexadecanoyl, iso-C17) → CDP-1,2-diisoheptadecanoylglycerol (15-methyl-hexadecanoyl, iso-C17) + Diphosphate in the cytosol. isoheptadecanoyl-phosphatidate cytidylyltransferase (EC 2.7.7.41), encoded by Streptococcus_downei_MFe28__.RAST.CDS.217.
- CDP-1,2-diisoheptadecanoylglycerol (15-methyl-hexadecanoyl, iso-C17) + Glycerol 3-phosphate → CMP + H+ + Phosphatidylglycerophosphate (15-methyl-hexadecanoyl, iso-C17) in the cytosol. isoheptadecanoyl-CDPdiacylglycerolsn-glycerol-3-phosphate 3-phosphatidyltransferase (EC 2.7.8.5), encoded by Streptococcus_downei_MFe28__.RAST.CDS.379.
- H2O + Phosphatidylglycerophosphate (15-methyl-hexadecanoyl, iso-C17) → Phosphatidylglycerol (15-methyl-hexadecanoyl, iso-C17) + phosphate in the cytosol. isoheptadecanoyl-Phosphatidylglycerophosphate phosphohydrolase (EC 3.1.3.27), encoded by Streptococcus_downei_MFe28__.RAST.CDS.1292.
- CDP-1,2-diisoheptadecanoylglycerol (15-methyl-hexadecanoyl, iso-C17) + L-serine → CMP + H+ + Phosphatidylserine (15-methyl-hexadecanoyl, iso-C17) in the cytosol. isoheptadecanoyl-CDPdiacylglycerol-serine O-phosphatidyltransferase (EC 2.7.8.8), no gene assigned.
- H+ + Phosphatidylserine (15-methyl-hexadecanoyl, iso-C17) → CO2 + Phosphatidylethanolamine (15-methyl-hexadecanoyl, iso-C17) in the cytosol. isoheptadecanoyl-phosphatidylserine decarboxylase (EC 4.1.1.65), no gene assigned.
- Glycerol 3-phosphate + fa11coa, Iso-C17:0 CoA Isoheptadecanoyl-CoA → 1-isoheptadecanoyl-sn-glycerol 3-phosphate (15-methyl-hexadecanoyl, iso-C17) + CoA in the cytosol. isoheptadecanoyl-glycerol-3-phosphate O-acyltransferase (EC 2.3.1.15), encoded by Streptococcus_downei_MFe28__.RAST.CDS.1756 and Streptococcus_downei_MFe28__.RAST.CDS.416.
- 1-isohexadecanoyl-sn-glycerol 3-phosphate (14-methyl-pentadecanoyl, iso-C16) + fa6coa,Iso-C16:0 CoA Isohexadecanoyl-CoA → CoA + H+ + 1,2-diisohexadecanoyl-sn-glycerol 3-phosphate (14-methyl-pentadecanoyl, iso-C16) in the cytosol. isohexadecanoyl-1-acylglycerol-3-phosphate O-acyltransferase (EC 2.3.1.51), encoded by Streptococcus_downei_MFe28__.RAST.CDS.936.
- CTP + H+ + 1,2-diisohexadecanoyl-sn-glycerol 3-phosphate (14-methyl-pentadecanoyl, iso-C16) → CDP-1,2-diisohexadecanoylglycerol (14-methyl-pentadecanoyl, iso-C16) + Diphosphate in the cytosol. isohexadecanoyl-phosphatidate cytidylyltransferase (EC 2.7.7.41), encoded by Streptococcus_downei_MFe28__.RAST.CDS.217.
- CDP-1,2-diisohexadecanoylglycerol (14-methyl-pentadecanoyl, iso-C16) + Glycerol 3-phosphate → CMP + H+ + Phosphatidylglycerophosphate (14-methylpentadecanoyl, iso-C16) in the cytosol. isohexadecanoyl-CDPdiacylglycerolsn-glycerol-3-phosphate 3-phosphatidyltransferase (EC 2.7.8.5), encoded by Streptococcus_downei_MFe28__.RAST.CDS.379.
- H2O + Phosphatidylglycerophosphate (14-methylpentadecanoyl, iso-C16) → Phosphatidylglycerol (14-methylpentadecanoyl, iso-C16) + phosphate in the cytosol. isohexadecanoyl-Phosphatidylglycerophosphate phosphohydrolase (EC 3.1.3.27), encoded by Streptococcus_downei_MFe28__.RAST.CDS.1292.
- Glycerol 3-phosphate + H+ + fa6coa,Iso-C16:0 CoA Isohexadecanoyl-CoA → 1-isohexadecanoyl-sn-glycerol 3-phosphate (14-methyl-pentadecanoyl, iso-C16) + CoA in the cytosol. isohexadecanoyl-glycerol-3-phosphate O-acyltransferase (EC 2.3.1.15), encoded by Streptococcus_downei_MFe28__.RAST.CDS.1756 and Streptococcus_downei_MFe28__.RAST.CDS.416.
- 1-anteisopentadecanoyl-sn-glycerol 3-phosphate (12-methyl-tetradecanoyl, anteiso-C15) + fa4coa,Anteiso-C15:0 CoA Anteisopentadecanoyl-CoA → CoA + H+ + 1,2-dianteisopentadecanoyl-sn-glycerol 3-phosphate (12-methyl-tetradecanoyl, anteiso-C15) in the cytosol. anteisopentadecanoyl-1-acylglycerol-3-phosphate O-acyltransferase (EC 2.3.1.51), encoded by Streptococcus_downei_MFe28__.RAST.CDS.936.
- CTP + H+ + 1,2-dianteisopentadecanoyl-sn-glycerol 3-phosphate (12-methyl-tetradecanoyl, anteiso-C15) → CDP-1,2-dianteisopentadecanoylglycerol (12-methyl-tetradecanoyl, anteiso-C15) + Diphosphate in the cytosol. anteisopentadecanoyl-phosphatidate cytidylyltransferase (EC 2.7.7.41), encoded by Streptococcus_downei_MFe28__.RAST.CDS.217.
- CDP-1,2-dianteisopentadecanoylglycerol (12-methyl-tetradecanoyl, anteiso-C15) + Glycerol 3-phosphate → CMP + H+ + Phosphatidylglycerophosphate (12-methyl-tetradecanoyl, anteiso-C15) in the cytosol. anteisopentadecanoyl-CDPdiacylglycerolsn-glycerol-3-phosphate 3-phosphatidyltransferase (EC 2.7.8.5), encoded by Streptococcus_downei_MFe28__.RAST.CDS.379.
- H2O + Phosphatidylglycerophosphate (12-methyl-tetradecanoyl, anteiso-C15) → Phosphatidylglycerol (12-methyl-tetradecanoyl, anteiso-C15) + phosphate in the cytosol. anteisopentadecanoyl-Phosphatidylglycerophosphate phosphohydrolase (EC 3.1.3.27), encoded by Streptococcus_downei_MFe28__.RAST.CDS.1292.
- fa4coa,Anteiso-C15:0 CoA Anteisopentadecanoyl-CoA + Glycerol 3-phosphate + H+ → 1-anteisopentadecanoyl-sn-glycerol 3-phosphate (12-methyl-tetradecanoyl, anteiso-C15) + CoA in the cytosol. anteisopentadecanoyl-glycerol-3-phosphate O-acyltransferase (EC 2.3.1.15), encoded by Streptococcus_downei_MFe28__.RAST.CDS.1756 and Streptococcus_downei_MFe28__.RAST.CDS.416.
- 1-anteisoheptadecanoyl-sn-glycerol 3-phosphate (14-methyl-hexadecanoyl, anteiso-C17) + fa12coa,Anteiso-C17:0 CoA Anteisoheptadecanoyl-CoA → CoA + 1,2-dianteisoheptadecanoyl-sn-glycerol 3-phosphate (14-methyl-hexadecanoyl, anteiso-C17) in the cytosol. anteisoheptadecanoyl-1-acylglycerol-3-phosphate O-acyltransferase (EC 2.3.1.51), encoded by Streptococcus_downei_MFe28__.RAST.CDS.936.
- CTP + H+ + 1,2-dianteisoheptadecanoyl-sn-glycerol 3-phosphate (14-methyl-hexadecanoyl, anteiso-C17) → CDP-1,2-dianteisoheptadecanoylglycerol (14-methyl-hexadecanoyl, anteiso-C17) + Diphosphate in the cytosol. anteisoheptadecanoyl-phosphatidate cytidylyltransferase (EC 2.7.7.41), encoded by Streptococcus_downei_MFe28__.RAST.CDS.217.
- CDP-1,2-dianteisoheptadecanoylglycerol (14-methyl-hexadecanoyl, anteiso-C17) + Glycerol 3-phosphate → CMP + H+ + Phosphatidylglycerophosphate (14-methyl-hexadecanoyl, anteiso-C17) in the cytosol. anteisoheptadecanoyl-CDPdiacylglycerolsn-glycerol-3-phosphate 3-phosphatidyltransferase (EC 2.7.8.5), encoded by Streptococcus_downei_MFe28__.RAST.CDS.379.
- H2O + Phosphatidylglycerophosphate (14-methyl-hexadecanoyl, anteiso-C17) → Phosphatidylglycerol (14-methyl-hexadecanoyl, anteiso-C17) + phosphate in the cytosol. anteisoheptadecanoyl-Phosphatidylglycerophosphate phosphohydrolase (EC 3.1.3.27), encoded by Streptococcus_downei_MFe28__.RAST.CDS.1292.
- CDP-1,2-dianteisoheptadecanoylglycerol (14-methyl-hexadecanoyl, anteiso-C17) + L-serine → CMP + H+ + Phosphatidylserine (14-methyl-hexadecanoyl, anteiso-C17) in the cytosol. anteisoheptadecanoyl-CDPdiacylglycerol-serine O-phosphatidyltransferase (EC 2.7.8.8), no gene assigned.
- H+ + Phosphatidylserine (14-methyl-hexadecanoyl, anteiso-C17) → CO2 + Phosphatidylethanolamine (14-methyl-hexadecanoyl, anteiso-C17) in the cytosol. anteisoheptadecanoyl-phosphatidylserine decarboxylase (EC 4.1.1.65), no gene assigned.
- fa12coa,Anteiso-C17:0 CoA Anteisoheptadecanoyl-CoA + Glycerol 3-phosphate → 1-anteisoheptadecanoyl-sn-glycerol 3-phosphate (14-methyl-hexadecanoyl, anteiso-C17) + CoA in the cytosol. anteisoheptadecanoyl-glycerol-3-phosphate O-acyltransferase (EC 2.3.1.15), encoded by Streptococcus_downei_MFe28__.RAST.CDS.1756 and Streptococcus_downei_MFe28__.RAST.CDS.416.
- Acetyl-CoA + H2O + 2,3,4,5-Tetrahydrodipicolinate ⇌ N Acetyl L 2 amino 6 oxopimelate + CoA in the cytosol. apolipoprotein N acyl transferase (EC 2.3.1.-), encoded by Streptococcus_downei_MFe28__.RAST.CDS.263.
- 1,2-Diacyl-sn-glycerol (didodecanoyl, n-C12:0) + ATP → ADP + H+ + 1,2-didodecanoyl-sn-glycerol 3-phosphate in the cytosol. diacylglycerol kinase (n-C12:0) (EC 2.7.1.107), encoded by Streptococcus_downei_MFe28__.RAST.CDS.2147.
- CTP + H+ + 1,2-didodecanoyl-sn-glycerol 3-phosphate → CDP-1,2-didodecanoylglycerol + Diphosphate in the cytosol. CDP-diacylglycerol synthetase (n-C12:0) (EC 2.7.7.41), encoded by Streptococcus_downei_MFe28__.RAST.CDS.217.
- CDP-1,2-didodecanoylglycerol + Glycerol 3-phosphate → CMP + H+ + Phosphatidylglycerophosphate (didodecanoyl, n-C12:0) in the cytosol. Phosphatidylglycerol synthase (n-C12:0) (EC 2.7.8.5), encoded by Streptococcus_downei_MFe28__.RAST.CDS.379.
- H2O + Phosphatidylglycerophosphate (didodecanoyl, n-C12:0) → Phosphatidylglycerol (didodecanoyl, n-C12:0) + phosphate in the cytosol. phosphatidylglycerol phosphate phosphatase (n-C14:0) (EC 3.1.3.27), encoded by Streptococcus_downei_MFe28__.RAST.CDS.1292.